Path2Models BMID000000142052: Phenylalanine metabolism
Organism: Oscillatoria acuminata PCC 6304
7 reactions and 5 genes.
The model assigns no subsystems; reactions are grouped by the KEGG pathway of their KEGG reaction, so a group may be only a fragment of its pathway. Arrows are two-way because the pipeline did not curate directions.

1. Phenylpyruvate:oxygen oxidoreductase (hydroxylating,decarboxylating) (MNXR4405_i), EC 1.13.11.27
   CO(2) + (2-hydroxyphenyl)acetate <-> keto-phenylpyruvate + dioxygen  (intracellular)
   Genes: Oscil6304_1676

2. L-Phenylalanine:oxygen oxidoreductase (deaminating) (MNXR10200_i), EC 1.4.3.2
   H2O + dioxygen + L-phenylalanine <-> NH4(+) + keto-phenylpyruvate + hydrogen peroxide  (intracellular)
   Genes: Oscil6304_1401 or Oscil6304_4941

3. 2-phenylacetamide amidohydrolase (MNXR706_i), EC 3.5.1.4
   H(+) + H2O + 2-phenylacetamide <-> H(+) + NH4(+) + phenylacetate  (intracellular)
   Genes: Oscil6304_5072

4. L-phenylalanine:NAD+ oxidoreductase (deaminating) (MNXR7121_i), EC 1.4.1.20, 1.4.1.9
   H2O + NAD(+) + L-phenylalanine <-> H(+) + NADH(2-) + NH4(+) + keto-phenylpyruvate  (intracellular)
   Genes: Oscil6304_1401 or Oscil6304_4941

5. acetaldehyde:NAD+ oxidoreductase (CoA-acetylating) (MNXR353_i), EC 1.2.1.10
   H(+) + NADH(2-) + acetyl-CoA(4-) <-> CoA + acetaldehyde + NAD(+)  (intracellular)
   Genes: Oscil6304_2900

6. L-Phenylalanine:2-oxoglutarate aminotransferase (MNXR32168_i), EC 2.6.1.1, 2.6.1.24, 2.6.1.42, 2.6.1.5, 2.6.1.57, 2.6.1.58, 2.6.1.60, 2.6.1.7, 2.6.1.9
   2-oxoglutarate + L-phenylalanine <-> keto-phenylpyruvate + L-glutamate  (intracellular)
   Genes: Oscil6304_4941 or Oscil6304_1401

7. L-phenylalanine:pyruvate aminotransferase (MNXR8072_i), EC 2.6.1.58
   pyruvate + L-phenylalanine <-> keto-phenylpyruvate + L-alanine zwitterion  (intracellular)
   Genes: Oscil6304_1401 or Oscil6304_4941